Path2Models BMID000000141062: Streptomycin biosynthesis
Organism: Klebsiella pneumoniae subsp. pneumoniae (strain HS11286)
8 reactions and 13 genes.
The model assigns no subsystems; reactions are grouped by the KEGG pathway of their KEGG reaction, so a group may be only a fragment of its pathway. Arrows are two-way because the pipeline did not curate directions.

1. ATP:D-glucose 6-phosphotransferase (MNXR2720_i), EC 2.7.1.1, 2.7.1.2
   H(+) + beta-D-glucose 6-phosphate(2-) + ADP <=> ATP + D-glucopyranose  (intracellular)
   Genes: KPHS_38100

2. 1D-myo-Inositol 3-phosphate phosphohydrolase (MNXR3546_i), EC 3.1.3.25
   H2O + 1D-myo-inositol 3-phosphate(2-) <=> myo-inositol + phosphate  (intracellular)
   Genes: KPHS_02930 or KPHS_14670 or KPHS_39360

3. myo-Inositol:NAD+ 2-oxidoreductase (MNXR3109_i), EC 1.1.1.18
   H(+) + NADH(2-) + 2,4,6/3,5-pentahydroxycyclohexanone <=> myo-inositol + NAD(+)  (intracellular)
   Genes: KPHS_05290 or KPHS_13160

4. dTDP-6-deoxy-L-talose:NADP+ 4-oxidoreductase (MNXR19172_i), EC 1.1.1.133, 1.1.1.134
   H(+) + dTDP-4-dehydro-6-deoxy-L-mannose(2-) + NADPH <=> NADP(+) + dTDP-6-deoxy-beta-L-mannose  (intracellular)
   Genes: KPHS_35560

5. dTDP-4-dehydro-6-deoxy-D-glucose 3,5-epimerase (MNXR20325_i), EC 5.1.3.13
   dTDP-4-dehydro-6-deoxy-L-mannose(2-) <=> dTDP-4-dehydro-6-deoxy-alpha-D-glucose  (intracellular)
   Genes: KPHS_35550

6. dTDPglucose 4,6-hydro-lyase (MNXR5009_i), EC 4.2.1.46
   H2O + dTDP-4-dehydro-6-deoxy-alpha-D-glucose <=> dTDP-alpha-D-glucose  (intracellular)
   Genes: KPHS_01350 or KPHS_35580

7. dTTP:alpha-D-glucose-1-phosphate thymidylyltransferase (MNXR31449_i), EC 2.7.7.24, 2.7.7.33
   H(+) + diphosphate(3-) + dTDP-alpha-D-glucose <=> H(+) + dTTP(3-) + alpha-D-glucose 1-phosphate(2-)  (intracellular)
   Genes: KPHS_01360 or KPHS_35570

8. alpha-D-Glucose 1-phosphate 1,6-phosphomutase (MNXR53829_i), EC 5.4.2.2, 5.4.2.5
   beta-D-glucose 6-phosphate(2-) <=> alpha-D-glucose 1-phosphate(2-)  (intracellular)
   Genes: KPHS_15440

Genes: KPHS_38100, KPHS_02930, KPHS_14670, KPHS_39360, KPHS_35560, KPHS_35550, KPHS_01350, KPHS_35580, KPHS_01360, KPHS_35570, KPHS_15440, KPHS_05290, KPHS_13160